One subsystem of Path2Models BMID000000142639, a genome-scale metabolic model of Chlamydia trachomatis L3/404/LN: 2 reactions and 3 genes.
The model assigns no subsystems; reactions are grouped by the KEGG pathway of their KEGG reaction, so a group may be only a fragment of its pathway. Arrows are two-way because the pipeline did not curate directions.

1. 2-Oxoadipate:lipoamde 2-oxidoreductase(decarboxylating and acceptor-succinylating), EC 1.2.4.2
   2 H(+) + 2-oxoadipate(2-) + Enzyme N6-(lipoyl)lysine ⇌ CO(2) + [Dihydrolipoyllysine-residue succinyltransferase] S-glutaryldihydrolipoyllysine  (intracellular)
   Genes: L3404_00056

2. Glutaryl-CoA:dihydrolipoamide S-succinyltransferase, EC 2.3.1.61
   dihydrolipoylprotein + glutaryl-CoA(5-) ⇌ CoA + [Dihydrolipoyllysine-residue succinyltransferase] S-glutaryldihydrolipoyllysine  (intracellular)
   Genes: L3404_00057 or L3404_00415

Subsystem: Lysine degradation